De Novo Triacylglycerol Biosynthesis TG(16:1(9Z)/18:2(9Z,12Z)/20:4(5Z,8Z,11Z,14Z)) (SMP0065575, PW066585)

Organism: Mus musculus
Category: Metabolic

Description:
A triglyceride (TG, triacylglycerol, TAG, or triacylglyceride) is an ester derived from glycerol and three fatty acids. Triglycerides are the main constituents of body fat in humans and other animals, as well as vegetable fat. They are also present in the blood to enable the bidirectional transference of adipose fat and blood glucose from the liver, and are a major component of human skin oils (Wikipedia). De novo biosynthesis of triglycerides is also known as the phosphatidic acid pathway, and it is mainly associated with the liver and adipose tissue. All membrane-localized enzymes are coloured dark green in the image. First, dihydroxyacetone phosphate (or glycerone phosphate) from glycolysis is used by the cytosolic enzyme glycerol-3-phosphate dehydrogenase [NAD(+)] to synthesize sn-glycerol 3-phosphate. Second, the mitochondrial outer membrane enzyme glycerol-3-phosphate acyltransferase esterifies an acyl-group to the sn-1 position of sn-glycerol 3-phosphate to form 1-acyl-sn-glycerol 3-phosphate (lysophosphatidic acid or LPA). The next three steps are localized to the endoplasmic reticulum membrane. The enzyme 1-acyl-sn-glycerol-3-phosphate acyltransferase converts LPA into phosphatidic acid (1,2-diacyl-sn-glycerol 3-phosphate) by esterifying an acyl-group to the sn-2 position of the glycerol backbone. Next, magnesium-dependent phosphatidate phosphatase catalyzes the conversion of phosphatidic acid into diacylglycerol. Last, the enzyme diacylglycerol O-acyltransferase synthesizes triacylglycerol from diacylglycerol and a fatty acyl-CoA.

Steps:
1. NADH + Dihydroxyacetone phosphate + Hydrogen Ion => NAD + Glycerol 3-phosphate; enzyme: Glycerol-3-phosphate dehydrogenase [NAD(+)], cytoplasmic (Gpd1)
2. Palmitoleyl-CoA + Glycerol 3-phosphate => Coenzyme A + LPA(16:1(9Z)/0:0); enzyme: Glycerol-3-phosphate acyltransferase 1, mitochondrial (Gpam)
3. Transport: LPA(16:1(9Z)/0:0) [Mitochondrial Outer Membrane] => LPA(16:1(9Z)/0:0) [Endoplasmic Reticulum Membrane]
4. Linoleoyl-CoA + LPA(16:1(9Z)/0:0) => Coenzyme A + PA(16:1(9Z)/18:2(9Z,12Z)); enzyme: 1-acyl-sn-glycerol-3-phosphate acyltransferase beta (Agpat2)
5. PA(16:1(9Z)/18:2(9Z,12Z)) + Water => DG(16:1(9Z)/18:2(9Z,12Z)/0:0) + Phosphate; enzyme: Phosphatidate phosphatase LPIN1 (Lpin1)
6. Arachidonyl-CoA + DG(16:1(9Z)/18:2(9Z,12Z)/0:0) => Coenzyme A + TG(16:1(9Z)/18:2(9Z,12Z)/20:4(5Z,8Z,11Z,14Z))[iso6]; enzyme: Diacylglycerol O-acyltransferase 1 (Dgat1)

Linked pathways:
Glycolysis via Dihydroxyacetone phosphate

Proteins:
Diacylglycerol O-acyltransferase 1 (Dgat1, Q9Z2A7); Glycerol-3-phosphate acyltransferase 1, mitochondrial (Gpam, Q61586); Phosphatidate phosphatase LPIN1 (Lpin1, Q91ZP3); 1-acyl-sn-glycerol-3-phosphate acyltransferase beta (Agpat2, Q8K3K7); Glycerol-3-phosphate dehydrogenase [NAD(+)], cytoplasmic (Gpd1, P13707)

Metabolites:
Arachidonyl-CoA; Coenzyme A; DG(16:1(9Z)/18:2(9Z,12Z)/0:0); Dihydroxyacetone phosphate; Glycerol 3-phosphate; Hydrogen Ion; LPA(16:1(9Z)/0:0); Linoleoyl-CoA; NAD; NADH; PA(16:1(9Z)/18:2(9Z,12Z)); Palmitoleyl-CoA; Phosphate; TG(16:1(9Z)/18:2(9Z,12Z)/20:4(5Z,8Z,11Z,14Z))[iso6]; Water